A KEGG organism pathway
Organism: Aeribacillus pallidus (Prokaryotes > Bacteria > Bacilli > Aeribacillus)
Genes are placed on KEGG's reference pathway by orthology. The organism may not use every step.
Only part of this genome's gene assignments is listed here.

Reaction sequence 1:
(1) ADP => dADP. dADP + Thioredoxin disulfide + H2O <=> Thioredoxin + ADP (R02017, EC 1.17.4.1). Catalysed by ribonucleoside-diphosphate reductase alpha chain: AP3564_02930, AP3564_18005; ribonucleoside-diphosphate reductase beta chain: AP3564_02925.
(2) dADP <=> dATP. ATP + dADP <=> ADP + dATP (R01137, EC 2.7.4.6). Catalysed by nucleoside-diphosphate kinase: AP3564_17190.
(3) New starting compound: GDP => dGDP. dGDP + Thioredoxin disulfide + H2O <=> GDP + Thioredoxin (R02019, EC 1.17.4.1). Catalysed by ribonucleoside-diphosphate reductase alpha chain: AP3564_02930, AP3564_18005; ribonucleoside-diphosphate reductase beta chain: AP3564_02925.
(4) dGDP <=> dGTP. ATP + dGDP <=> ADP + dGTP (R01857, EC 2.7.4.6). Catalysed by nucleoside-diphosphate kinase: AP3564_17190.
(5) New starting compound: CDP => dCDP. dCDP + Thioredoxin disulfide + H2O <=> Thioredoxin + CDP (R02024, EC 1.17.4.1). Catalysed by ribonucleoside-diphosphate reductase alpha chain: AP3564_02930, AP3564_18005; ribonucleoside-diphosphate reductase beta chain: AP3564_02925.
(6) dCDP <=> dCTP. ATP + dCDP <=> ADP + dCTP (R02326, EC 2.7.4.6). Catalysed by nucleoside-diphosphate kinase: AP3564_17190.
(7) New starting compound: UDP <=> dUDP. dUDP + Thioredoxin disulfide + H2O <=> Thioredoxin + UDP (R02018, EC 1.17.4.1). Catalysed by ribonucleoside-diphosphate reductase alpha chain: AP3564_02930, AP3564_18005; ribonucleoside-diphosphate reductase beta chain: AP3564_02925.
(8) dUDP <=> dUTP. ATP + dUDP <=> ADP + dUTP (R02331, EC 2.7.4.6). Catalysed by nucleoside-diphosphate kinase: AP3564_17190.

Reaction sequence 2:
(1) IMP => Xanthosine 5'-phosphate. IMP + NAD+ + H2O <=> Xanthosine 5'-phosphate + NADH + H+ (R01130, EC 1.1.1.205). Catalysed by IMP dehydrogenase: AP3564_04930.
(2) Xanthosine 5'-phosphate => GMP. ATP + Xanthosine 5'-phosphate + Ammonia <=> AMP + Diphosphate + GMP (R01230, EC 6.3.5.2). Catalysed by GMP synthase (glutamine-hydrolysing): AP3564_00715. Alternatively: ATP + Xanthosine 5'-phosphate + L-Glutamine + H2O <=> AMP + Diphosphate + GMP + L-Glutamate (R01231, EC 6.3.5.2). Catalysed by GMP synthase (glutamine-hydrolysing): AP3564_00715.
(3) GMP <=> GDP. ATP + GMP <=> ADP + GDP (R00332, EC 2.7.4.8). Catalysed by guanylate kinase: AP3564_16460.
(4) GDP <=> GTP. ATP + GDP <=> ADP + GTP (R00330, EC 2.7.4.6). Catalysed by nucleoside-diphosphate kinase: AP3564_17190.

Reaction sequence 3:
(1) UMP <=> UDP. ATP + UMP <=> ADP + UDP (R00158, EC 2.7.4.22). Catalysed by uridylate kinase: AP3564_16055.
(2) UDP <=> UTP. ATP + UDP <=> ADP + UTP (R00156, EC 2.7.4.6). Catalysed by nucleoside-diphosphate kinase: AP3564_17190.
(3) UTP => CTP. ATP + UTP + Ammonia <=> ADP + Orthophosphate + CTP (R00571, EC 6.3.4.2). Catalysed by CTP synthase: AP3564_04055. Alternatively: ATP + UTP + L-Glutamine + H2O <=> ADP + Orthophosphate + CTP + L-Glutamate (R00573, EC 6.3.4.2). Catalysed by CTP synthase: AP3564_04055.
(4) CTP <=> CDP. ATP + CDP <=> ADP + CTP (R00570, EC 2.7.4.6). Catalysed by nucleoside-diphosphate kinase: AP3564_17190.

Reaction sequence 4:
(1) IMP => N6-(1,2-Dicarboxyethyl)-AMP. GTP + IMP + L-Aspartate <=> GDP + Orthophosphate + N6-(1,2-Dicarboxyethyl)-AMP (R01135, EC 6.3.4.4). Catalysed by adenylosuccinate synthase: AP3564_04750.
(2) N6-(1,2-Dicarboxyethyl)-AMP => AMP. N6-(1,2-Dicarboxyethyl)-AMP <=> Fumarate + AMP (R01083, EC 4.3.2.2). Catalysed by adenylosuccinate lyase: AP3564_00735.
(3) AMP <=> ADP. ATP + AMP <=> 2 ADP (R00127, EC 2.7.4.3). Catalysed by adenylate kinase: AP3564_05830.
(4) ADP <=> ATP. ATP + NDP <=> ADP + Nucleoside triphosphate (R00331, EC 2.7.4.6). Catalysed by nucleoside-diphosphate kinase: AP3564_17190.

Reaction sequence 5 (genes listed for only part of it):
(1) UDP <=> dUDP. Reaction R02018 (AP3564_02930, AP3564_18005, AP3564_02925), as in step 7 of reaction sequence 1.
(2) dUDP <=> dUTP. Reaction R02331 (AP3564_17190), as in step 8 of reaction sequence 1.
(3) dUTP => dUMP. Reaction R02100.
(4) dUMP => dTMP. dUMP + 5,10-Methylenetetrahydrofolate <=> Dihydrofolate + dTMP (R02101, EC 2.1.1.45). Catalysed by thymidylate synthase: AP3564_12825.
(5) dTMP => dTDP. ATP + dTMP <=> ADP + dTDP (R02094, EC 2.7.4.9). Catalysed by dTMP kinase: AP3564_05050.
(6) dTDP <=> dTTP. ATP + dTDP <=> ADP + dTTP (R02093, EC 2.7.4.6). Catalysed by nucleoside-diphosphate kinase: AP3564_17190.

Reaction sequence 6 (genes listed for only part of it):
(1) AMP => IMP. Reaction R00181.
(2) IMP => Inosine. IMP + H2O <=> Inosine + Orthophosphate (R01126, EC 3.1.3.5). Catalysed by 5'-nucleotidase: AP3564_08995.
(3) From the substrate of step 1: AMP => Adenosine. AMP + H2O <=> Adenosine + Orthophosphate (R00183, EC 3.1.3.5). Catalysed by 5'-nucleotidase: AP3564_08995.
(4) Adenosine => Inosine. Adenosine + H2O <=> Inosine + Ammonia (R01560, EC 3.5.4.4). Catalysed by purine-nucleoside/S-methyl-5'-thioadenosine phosphorylase / adenosine deaminase: AP3564_16615.
(5) Inosine <=> Hypoxanthine. Inosine + Orthophosphate <=> Hypoxanthine + alpha-D-Ribose 1-phosphate (R01863, EC 2.4.2.1). Catalysed by purine-nucleoside phosphorylase: AP3564_17540; purine-nucleoside phosphorylase: AP3564_12965; purine-nucleoside/S-methyl-5'-thioadenosine phosphorylase / adenosine deaminase: AP3564_16615.
(6) Hypoxanthine => Xanthine. Hypoxanthine + NAD+ + H2O <=> Xanthine + NADH + H+ (R01768, EC 1.17.1.4). Catalysed by xanthine dehydrogenase molybdenum-binding subunit: AP3564_12190.
(7) Xanthine => Urate. Xanthine + NAD+ + H2O <=> Urate + NADH + H+ (R02103, EC 1.17.1.4). Catalysed by xanthine dehydrogenase molybdenum-binding subunit: AP3564_12190.

Reaction sequence 7 (genes listed for only part of it):
(1) GMP => Guanosine. GMP + H2O <=> Guanosine + Orthophosphate (R01227, EC 3.1.3.5). Catalysed by 5'-nucleotidase: AP3564_08995.
(2) Guanosine <=> Guanine. Guanosine + Orthophosphate <=> Guanine + alpha-D-Ribose 1-phosphate (R02147, EC 2.4.2.1). Catalysed by purine-nucleoside phosphorylase: AP3564_17540; purine-nucleoside phosphorylase: AP3564_12965; purine-nucleoside/S-methyl-5'-thioadenosine phosphorylase / adenosine deaminase: AP3564_16615.
(3) Guanine => Xanthine. Reaction R01676.
(4) Xanthine => Urate. Reaction R02103 (AP3564_12190), as in step 7 of reaction sequence 6.

Further reactions:
- Adenine <=> AMP. AMP + Diphosphate <=> Adenine + 5-Phospho-alpha-D-ribose 1-diphosphate (R00190, EC 2.4.2.7). Catalysed by adenine phosphoribosyltransferase: AP3564_18730.
- Adenine => Hypoxanthine. Adenine + H2O <=> Hypoxanthine + Ammonia (R01244, EC 3.5.4.2). Catalysed by adenine deaminase: AP3564_00795, AP3564_11295, AP3564_12370.
- Hypoxanthine => IMP. IMP + Diphosphate <=> Hypoxanthine + 5-Phospho-alpha-D-ribose 1-diphosphate (R01132, EC 2.4.2.8). Catalysed by hypoxanthine phosphoribosyltransferase: AP3564_05275.
- dGMP => Deoxyguanosine. dGMP + H2O <=> Deoxyguanosine + Orthophosphate (R01968, EC 3.1.3.5). Catalysed by 5'-nucleotidase: AP3564_08995.
- Deoxyguanosine <=> Guanine. Deoxyguanosine + Orthophosphate <=> Guanine + 2-Deoxy-D-ribose 1-phosphate (R01969, EC 2.4.2.1). Catalysed by purine-nucleoside phosphorylase: AP3564_17540; purine-nucleoside phosphorylase: AP3564_12965.
- Guanine => GMP. GMP + Diphosphate <=> Guanine + 5-Phospho-alpha-D-ribose 1-diphosphate (R01229, EC 2.4.2.8). Catalysed by hypoxanthine phosphoribosyltransferase: AP3564_05275.
- dGMP <=> dGDP. ATP + dGMP <=> ADP + dGDP (R02090, EC 2.7.4.8). Catalysed by guanylate kinase: AP3564_16460.
- Cytosine => Uracil. Cytosine + H2O <=> Uracil + Ammonia (R00974, EC 3.5.4.1). Catalysed by cytosine/creatinine deaminase: AP3564_12160, AP3564_12165.
- Uracil => UMP. UMP + Diphosphate <=> Uracil + 5-Phospho-alpha-D-ribose 1-diphosphate (R00966, EC 2.4.2.9). Catalysed by uracil phosphoribosyltransferase: AP3564_03940; pyrimidine operon attenuation protein / uracil phosphoribosyltransferase: AP3564_16565.
- UMP => Uridine. UMP + H2O <=> Uridine + Orthophosphate (R00963, EC 3.1.3.5). Catalysed by 5'-nucleotidase: AP3564_08995.
- Uridine <=> Uracil. Uridine + Orthophosphate <=> Uracil + alpha-D-Ribose 1-phosphate (R01876, EC 2.4.2.2). Catalysed by pyrimidine-nucleoside phosphorylase: deoA (AP3564_17535).
- CMP => Cytidine. CMP + H2O <=> Cytidine + Orthophosphate (R00511, EC 3.1.3.5). Catalysed by 5'-nucleotidase: AP3564_08995.
- CMP <=> CDP. ATP + CMP <=> ADP + CDP (R00512, EC 2.7.4.25). Catalysed by CMP/dCMP kinase: AP3564_17285.
- Cytidine => Uridine. Cytidine + H2O <=> Uridine + Ammonia (R01878, EC 3.5.4.5). Catalysed by cytidine deaminase: AP3564_18360.
- Cytidine <=> Cytosine. Cytidine + Orthophosphate <=> Cytosine + alpha-D-Ribose 1-phosphate (R02296, EC 2.4.2.2). Catalysed by pyrimidine-nucleoside phosphorylase: deoA.
- dCMP => dUMP. dCMP + H2O <=> dUMP + Ammonia (R01663, EC 3.5.4.12). Catalysed by dCMP deaminase: AP3564_18525.
- dUMP => dUDP. ATP + dUMP <=> ADP + dUDP (R02098, EC 2.7.4.9). Catalysed by dTMP kinase: AP3564_05050.
- dUMP => Deoxyuridine. dUMP + H2O <=> Deoxyuridine + Orthophosphate (R02102, EC 3.1.3.5). Catalysed by 5'-nucleotidase: AP3564_08995.
- Deoxyuridine => dUMP. ATP + Deoxyuridine <=> ADP + dUMP (R02099, EC 2.7.1.21). Catalysed by thymidine kinase: AP3564_04010.
- dCMP => Deoxycytidine. dCMP + H2O <=> Deoxycytidine + Orthophosphate (R01664, EC 3.1.3.5). Catalysed by 5'-nucleotidase: AP3564_08995.
- dCMP <=> dCDP. ATP + dCMP <=> ADP + dCDP (R01665, EC 2.7.4.25). Catalysed by CMP/dCMP kinase: AP3564_17285.
- Deoxycytidine => Deoxyuridine. Deoxycytidine + H2O <=> Deoxyuridine + Ammonia (R02485, EC 3.5.4.5). Catalysed by cytidine deaminase: AP3564_18360.
- dCTP => dUTP. dCTP + H2O <=> dUTP + Ammonia (R02325, EC 3.5.4.13). Catalysed by dCTP deaminase: AP3564_10770.
- dTMP => Thymidine. dTMP + H2O <=> Thymidine + Orthophosphate (R01569, EC 3.1.3.5). Catalysed by 5'-nucleotidase: AP3564_08995.
- Thymidine => dTMP. ATP + Thymidine <=> ADP + dTMP (R01567, EC 2.7.1.21). Catalysed by thymidine kinase: AP3564_04010.
- Thymidine <=> Thymine. Thymidine + Orthophosphate <=> Thymine + 2-Deoxy-D-ribose 1-phosphate (R01570, EC 2.4.2.2). Catalysed by pyrimidine-nucleoside phosphorylase: deoA.
- Adenosine <=> Adenine. Adenosine + Orthophosphate <=> Adenine + alpha-D-Ribose 1-phosphate (R01561, EC 2.4.2.1). Catalysed by purine-nucleoside phosphorylase: AP3564_17540; purine-nucleoside phosphorylase: AP3564_12965; purine-nucleoside/S-methyl-5'-thioadenosine phosphorylase / adenosine deaminase: AP3564_16615.
- Xanthine => Xanthosine 5'-phosphate. Xanthosine 5'-phosphate + Diphosphate <=> Xanthine + 5-Phospho-alpha-D-ribose 1-diphosphate (R02142, EC 2.4.2.8). Catalysed by hypoxanthine phosphoribosyltransferase: AP3564_05275.
- Xanthosine 5'-phosphate => Xanthosine. Xanthosine 5'-phosphate + H2O <=> Xanthosine + Orthophosphate (R02719, EC 3.1.3.5). Catalysed by 5'-nucleotidase: AP3564_08995.
- Xanthosine <=> Xanthine. Xanthosine + Orthophosphate <=> Xanthine + alpha-D-Ribose 1-phosphate (R02297, EC 2.4.2.1). Catalysed by purine-nucleoside phosphorylase: AP3564_17540; purine-nucleoside phosphorylase: AP3564_12965.
- XTP => Xanthosine 5'-phosphate. XTP + H2O <=> Xanthosine 5'-phosphate + Diphosphate (R02720, EC 3.6.1.66). Catalysed by XTP/dITP diphosphohydrolase: AP3564_19100.
- dIDP <=> dITP. ATP + dIDP <=> ADP + dITP (R03530, EC 2.7.4.6). Catalysed by nucleoside-diphosphate kinase: AP3564_17190.
- dITP => 2'-Deoxyinosine 5'-phosphate. dITP + H2O <=> 2'-Deoxyinosine 5'-phosphate + Diphosphate (R03531, EC 3.6.1.66). Catalysed by XTP/dITP diphosphohydrolase: AP3564_19100.
- 2'-Deoxyinosine 5'-phosphate => Deoxyinosine. 2'-Deoxyinosine 5'-phosphate + H2O <=> Deoxyinosine + Orthophosphate (R12958, EC 3.1.3.5). Catalysed by 5'-nucleotidase: AP3564_08995.
- Deoxyinosine <=> Hypoxanthine. Deoxyinosine + Orthophosphate <=> Hypoxanthine + 2-Deoxy-D-ribose 1-phosphate (R02748, EC 2.4.2.1). Catalysed by purine-nucleoside phosphorylase: AP3564_17540; purine-nucleoside phosphorylase: AP3564_12965.
- XTP => XDP. XTP + H2O <=> XDP + Orthophosphate (R12589, EC 3.6.1.73). Catalysed by inosine/xanthosine triphosphatase: yjjX (AP3564_09755).
- ITP => IDP. ITP + H2O <=> IDP + Orthophosphate (R00719, EC 3.6.1.73). Catalysed by inosine/xanthosine triphosphatase: yjjX.
- IDP <=> ITP. ATP + IDP <=> ADP + ITP (R00722, EC 2.7.4.6). Catalysed by nucleoside-diphosphate kinase: AP3564_17190.
- dAMP <=> dADP. ATP + dAMP <=> ADP + dADP (R01547, EC 2.7.4.3). Catalysed by adenylate kinase: AP3564_05830.
- dAMP => Deoxyadenosine. dAMP + H2O <=> Deoxyadenosine + Orthophosphate (R02088, EC 3.1.3.5). Catalysed by 5'-nucleotidase: AP3564_08995.
- Deoxyadenosine <=> Adenine. Deoxyadenosine + Orthophosphate <=> Adenine + 2-Deoxy-D-ribose 1-phosphate (R02557, EC 2.4.2.1). Catalysed by purine-nucleoside phosphorylase: AP3564_17540; purine-nucleoside phosphorylase: AP3564_12965.

This pathway is Nucleotide metabolism - Aeribacillus pallidus.
KEGG pathway apak01232
Class: Pathway map

Modules complete in this genome:
- Adenine ribonucleotide biosynthesis, IMP => ADP,ATP (M00049)
- Guanine ribonucleotide biosynthesis, IMP => GDP,GTP (M00050)
- Pyrimidine ribonucleotide biosynthesis, UMP => UDP/UTP,CDP/CTP (M00052)
- Deoxyribonucleotide biosynthesis, ADP/GDP/CDP/UDP => dATP/dGTP/dCTP/dUTP (M00053)
